Cardiolipin Biosynthesis CL(18:0/22:5(4Z,7Z,10Z,13Z,16Z)/14:0/22:6(4Z,7Z,10Z,13Z,16Z,19Z)) (SMP0651208)

Organism: Rattus norvegicus
Category: Metabolite Pathway / Metabolic

Description
Cardiolipin (CL) is an important component of the inner mitochondrial membrane where it constitutes about 20% of the total lipid composition. It is essential for the optimal function of numerous enzymes that are involved in mitochondrial energy metabolism (Wikipedia). Cardiolipin biosynthesis occurs mainly in the mitochondria, but there also exists an alternative synthesis route for CDP-diacylglycerol that takes place in the endoplasmic reticulum. This second route may supplement this pathway. All membrane-localized enzymes are coloured dark green in the image. First, dihydroxyacetone phosphate (or glycerone phosphate) from glycolysis is used by the cytosolic enzyme glycerol-3-phosphate dehydrogenase [NAD(+)] to synthesize sn-glycerol 3-phosphate. Second, the mitochondrial outer membrane enzyme glycerol-3-phosphate acyltransferase esterifies an acyl-group to the sn-1 position of sn-glycerol 3-phosphate to form 1-acyl-sn-glycerol 3-phosphate (lysophosphatidic acid or LPA). Third, the enzyme 1-acyl-sn-glycerol-3-phosphate acyltransferase converts LPA into phosphatidic acid (PA or 1,2-diacyl-sn-glycerol 3-phosphate) by esterifying an acyl-group to the sn-2 position of the glycerol backbone. PA is then transferred to the inner mitochondrial membrane to continue cardiolipin synthesis. Fourth, magnesium-dependent phosphatidate cytidylyltransferase catalyzes the conversion of PA into CDP-diacylglycerol. Fifth, CDP-diacylglycerol--glycerol-3-phosphate 3-phosphatidyltransferase synthesizes phosphatidylglycerophosphate (PGP). Sixth, phosphatidylglycerophosphatase and protein-tyrosine phosphatase dephosphorylates PGP to form phosphatidylglycerol (PG). Last, cardiolipin synthase catalyzes the synthesis of cardiolipin by transferring a phosphatidyl group from a second CDP-diacylglycerol to PG. It requires a divalent metal cation cofactor.

References
PMID 15057822, PMID 22673903, PMID 15489334, PMID 15632090